Vitamin B2 metabolism in Fusobacterium periodonticum 1_1_41FAA
Subsystem of AGORA 1.03 Fusobacterium periodonticum 1_1_41FAA, a genome-scale metabolic model of Fusobacterium periodonticum 1_1_41FAA. It holds 10 reactions and 7 genes.

1. 3,4-Dihydroxy-2-butanone-4-phosphate synthase (DB4PS), EC 4.1.99.12
   D-ribulose 5-phosphate(2-) -> 3,4-dihydroxy-2-butanone 4-phosphate + Formate + H+  (cytosol)
   Genes: 469621.3.peg.2139

2. riboflavin synthase (RBFSa), EC 2.5.1.78, 2.5.1.9
   4-(1-D-Ribitylamino)-5-aminouracil + 3,4-dihydroxy-2-butanone 4-phosphate -> 6,7-Dimethyl-8-(1-D-ribityl)lumazine + 2 H2O + phosphate  (cytosol)
   Genes: 469621.3.peg.2143

3. riboflavin synthase (RBFSb), EC 2.5.1.9
   2 6,7-Dimethyl-8-(1-D-ribityl)lumazine -> 4-(1-D-Ribitylamino)-5-aminouracil + Riboflavin  (cytosol)
   Genes: 469621.3.peg.2140 and 469621.3.peg.2141

4. Riboflavin Kinase (RBFK), EC 2.7.1.26
   ATP + Riboflavin -> ADP + FMN + H+  (cytosol)
   Genes: 469621.3.peg.351

5. FMN Adenylyltransferase (FMNAT), EC 2.7.7.2
   ATP + FMN + H+ -> FAD + Diphosphate  (cytosol)
   Genes: 469621.3.peg.351

6. GTP cyclohydrolase II (GTPCII)
   GTP + 3 H2O -> 2,5-Diamino-6-hydroxy-4-(5-phosphoribosylamino)-pyrimidine + Formate + 2 H+ + Diphosphate  (cytosol)
   Genes: 469621.3.peg.2139

7. diaminohydroxyphosphoribosylaminopyrimidine deaminase (DHPPDA)
   2,5-Diamino-6-hydroxy-4-(5-phosphoribosylamino)-pyrimidine + H2O + H+ -> 5-Amino-6-(5-phosphoribosylamino)uracil + Ammonium  (cytosol)
   Genes: 469621.3.peg.2142

8. 5-amino-6-(5-phosphoribosylamino)uracil reductase (APRAUR), EC 1.1.1.193
   5-Amino-6-(5-phosphoribosylamino)uracil + H+ + NADPH -> 5-Amino-6-(5-phosphoribitylamino)uracil + NADP+  (cytosol)
   Genes: 469621.3.peg.2142

9. pyrimidine phosphatase (PMDPHT), EC 3.1.3.-, 3.1.3.104
   5-Amino-6-(5-phosphoribitylamino)uracil + H2O -> 4-(1-D-Ribitylamino)-5-aminouracil + phosphate  (cytosol)

10. GTP diphosphokinase (GTPDPK), EC 2.7.6.5
   ATP + GTP -> AMP + Guanosine 3-diphosphate 5-triphosphate + H+  (cytosol)
   Genes: 469621.3.peg.1972

Genes: 469621.3.peg.2142, 469621.3.peg.2139, 469621.3.peg.351, 469621.3.peg.1972, 469621.3.peg.2143, 469621.3.peg.2140, 469621.3.peg.2141